1383068.3 (emmamglass/PATHGENN): Nicotinate and nicotinamide metabolism
Organism: Campylobacter jejuni subsp. jejuni 00-2544
11 reactions and 11 genes.
The model file names no subsystems; reactions are grouped by the subsystem or pathway that their identifiers have in BiGG, VMH, KEGG or MetaCyc, so a group may be only a fragment of its pathway.
Gene identifiers with a prefix, such as cji:CJSA_1005, appear to be sequence matches in KEGG and can belong to other species.

reaction | equation | compartment | EC | gene rule | PMID
Nicotinamide-D-ribonucleotide amidohydrolase | Nicotinamide ribonucleotide + H2O <=> NH3 + Nicotinate ribonucleotide | cytosol | 3.5.1.42 | cji:CJSA_1005 | -
Nicotinate Phosphoribosyltransferase | Nicotinate ribonucleotide + PPi <=> Niacin + PRPP | cytosol | 2.4.2.11 | aaxa:NCTC10138_01451 or cje:Cj0230c | -
Nicotinamidase | Nicotinamide + H2O <=> NH3 + Niacin | cytosol | 3.5.1.19, 3.5.1.4 | cpel:CPEL_0209 | -
Nicotinate D-ribonucleotide phosphohydrolase | H2O + Nicotinate ribonucleotide => Nicotinate D-ribonucleoside + Phosphate | cytosol | 3.1.3.5 | cje:Cj0293 | -
Atp:Nicotinamide-Nucleotide Adenylyltransferase, Nucleus | ATP + Nicotinate ribonucleotide => PPi + Deamido-NAD | cytosol | 2.7.7.1, 2.7.7.18 | cje:Cj1404 or ccv:CCV52592_1250 | -
Nad(+) Synthetase | Deamido-NAD + ATP + NH3 => NAD + PPi + AMP + 2 H+ | cytosol | 6.3.1.5, 6.3.5.1 | cje:Cj0810 | -
Nicotinamide ribonucleotide phosphohydrolase | H2O + Nicotinamide ribonucleotide <=> N-Ribosylnicotinamide + Phosphate | cytosol | 3.1.3.5 | cje:Cj0293 | -
N-ribosylnicotinamide ribohydrolase | H2O + N-Ribosylnicotinamide => beta-D-Ribofuranose + H+ + Nicotinamide | cytosol | 3.2.2.-, 3.2.2.1 | cln:UPTC3659_1553 | -
Rxnbwi-19.X | ATP + NAD <=> NADP + ADP + H+ | cytosol | 2.7.1.23 | cje:Cj0641 | -
Atp:Nicotinamide-Nucleotide Adenylyltransferase, Nucleus | ATP + Nicotinamide ribonucleotide <=> NAD + PPi | cytosol | 2.7.7.1, 2.7.7.18 | cje:Cj1404 or ccv:CCV52592_1250 | -
Quinolinate Synthase | Iminoaspartate + Glycerone-phosphate => Quinolinate + 2 H2O + Phosphate + H+ | cytosol | 2.5.1.72 | saga:M5M_19155 | -

Genes: aaxa:NCTC10138_01451, cje:Cj0230c, cje:Cj0810, cji:CJSA_1005, cje:Cj0293, cpel:CPEL_0209, cje:Cj0641, cje:Cj1404, ccv:CCV52592_1250, saga:M5M_19155, cln:UPTC3659_1553